Path2Models BMID000000142382: Valine, leucine and isoleucine biosynthesis
Organism: Chlamydia trachomatis K/SotonK1
7 reactions and 2 genes.
The model assigns no subsystems; reactions are grouped by the KEGG pathway of their KEGG reaction, so a group may be only a fragment of its pathway. Arrows are two-way because the pipeline did not curate directions.

1. L-Valine:pyruvate aminotransferase (MNXR5342_i), EC 2.6.1.66
   3-methyl-2-oxobutanoate + L-alanine zwitterion <-> L-valine zwitterion + pyruvate  (intracellular)
   Genes: SOTONK1_00826
   KEGG R01215

2. L-Valine:NAD+ oxidoreductase(deaminating) (MNXR14818_i), EC 1.4.1.23, 1.4.1.9
   H(+) + NADH(2-) + NH4(+) + 3-methyl-2-oxobutanoate <-> L-valine zwitterion + H2O + NAD(+)  (intracellular)
   Genes: SOTONK1_00826
   KEGG R01434

3. L-leucine:NAD+ oxidoreductase (deaminating) (MNXR5732_i), EC 1.4.1.9
   H(+) + NADH(2-) + NH4(+) + 4-methyl-2-oxopentanoate <-> L-leucine zwitterion + H2O + NAD(+)  (intracellular)
   Genes: SOTONK1_00826 or MetaCyc_GJU4_822_MONOMER
   KEGG R01088

4. L-Leucine:2-oxoglutarate aminotransferase (MNXR31792_i), EC 2.6.1.42, 2.6.1.6, 2.6.1.67
   4-methyl-2-oxopentanoate + L-glutamate <-> L-leucine zwitterion + 2-oxoglutarate  (intracellular)
   Genes: SOTONK1_00826
   KEGG R01090

5. L-Valine:2-oxoglutarate aminotransferase (MNXR32586_i), EC 2.6.1.42, 2.6.1.6
   3-methyl-2-oxobutanoate + L-glutamate <-> L-valine zwitterion + 2-oxoglutarate  (intracellular)
   Genes: SOTONK1_00826
   KEGG R01214

6. L-Isoleucine:2-oxoglutarate aminotransferase (MNXR31743_i), EC 2.6.1.42, 2.6.1.67
   2-oxoglutarate + L-isoleucine zwitterion <-> (S)-3-methyl-2-oxovalerate + L-glutamate  (intracellular)
   Genes: SOTONK1_00826
   KEGG R02199

7. L-Isoleucine:NAD+ oxidoreductase(deaminating) (MNXR14982_i), EC 1.4.1.9
   H2O + L-isoleucine zwitterion + NAD(+) <-> H(+) + NADH(2-) + NH4(+) + (S)-3-methyl-2-oxovalerate  (intracellular)
   Genes: SOTONK1_00826
   KEGG R02196